iTH366_modified_tewari (Nexia23/Plasmodium_abs_FBA): genome-scale metabolic model of an organism or community that the file does not name
File iTH366_modified_tewari.xml in the GitHub repository Nexia23/Plasmodium_abs_FBA.

The model has 1024 reactions, 921 metabolites and 379 genes. Metabolites by compartment: cyto 540, extra 163, apico 135, mito 83.

Subsystems (reactions, genes):
- Lipids PhosphatidyletanolaminePhosphatidylserineMetabolism: 150, 33
- Lipids UtilizationPhospholipids: 130, 30
- Exchange: 115, 0
- Lipids FattyAcidSynthesis: 98, 34
- Lipids PhosphatidylcholineMetabolism: 91, 13
- Nucleotides PurineMetabolism: 78, 29
- Transport: 56, 7
- Transport AP: 50, 2
- Transport MT: 50, 12
- Nucleotides PyrimidineMetabolism: 36, 29
- Transport aa: 33, 6
- Carbohydrates Glycolysis: 25, 22
- AminoAcids MetPolyamineMetabolism: 23, 13
- Carbohydrates PyruvateMetabolism: 22, 26
- Lipids PhosphatidylethanolaminePhosphatidylserineMetabolism: 22, 0
- Lipids: 20, 1
- Lipids SphingomyelinCeramideMetabolism: 20, 20
- Transport base: 20, 5
- Redox RedoxMetabolism: 17, 17
- Lipids DolicholMetabolism: 17, 7
- Cofactors FolateBiosynthesis: 15, 11
- Cofactors PorphyrinMetabolism: 15, 9
- AminoAcids GluMetabolism: 14, 13
- Carbohydrates PentosePhosphateCycle: 14, 10
- Others MitochondrialTCACycle: 13, 18
- Lipids InositolPhosphateMetabolism: 13, 8
- Lipids IsoprenoidsMetabolism: 12, 11
- Others MitochondrialElectronFlow: 12, 15
- Transport lipid: 12, 0
- Transport cofactor: 11, 4
- AminoAcids LeuIleValMetabolism: 10, 11
- Cofactors UbiquinoneMetabolism: 10, 4
- Cofactors ShikimateBiosynthesis: 9, 4
- Cofactors VitB6Metabolism: 9, 4
- Lipids TerpenoidMetabolism: 9, 5
- AminoAcids ArgProMetabolism: 8, 8
- AminoAcids NitrogenMetabolism: 8, 7
- Carbohydrates MannoseFructoseMetabolism: 8, 6
- Redox MitochondrialAntioxidantSystem: 8, 7
- AminoAcids AsnAspMetabolism: 7, 8
- Carbohydrates AminosugarsMetabolism: 7, 8
- AminoAcids GlySerMetabolism: 7, 10
- AminoAcids PheTyrMetabolism: 7, 9
- Cofactors NicotinateNicotinamideMetabolism: 7, 5
- Cofactors ThiamineMetabolism: 7, 7
- Lipids GPIAnchorBiosynthesis: 7, 3
- Cofactors CoABiosynthesis: 6, 8
- Hemoglobin digestion: 6, 10
- Cofactors RiboflavinMetabolism: 5, 3
- AminoAcids SelenocysteineMetabolism: 4, 4
- AminoAcids LysMetabolism: 4, 4
- AminoAcids tRNA: 4, 4
- Ion: 1, 0
- Others BiosynthesisCytochrome: 1, 3
- Others PropionateMetabolism: 1, 1
- Transport cofactpr: 1, 0

Biomass reaction biomass: 0.000223 10-Formyltetrahydrofolate [cyto] + 0.1364 L-Alanyl-tRNA-Ala [cyto] + 0.000223 S-Adenosyl-L-methionine [cyto] + 0.1349 L-Arginyl-tRNA-Arg [cyto] + 0.6245 L-Asparaginyl-tRNA-Asn [cyto] + 0.2994 L-Aspartyl-tRNA-Asp [cyto] + 60.01 ATP [cyto] + 0.0519 Cholesterol [extra] + 0.00251 Cardiolipin [cyto] + 0.000576 Coenzyme-A [cyto] + 0.0437 CTP [cyto] + 0.0674 L-Cysteinyl-tRNA-Cys [cyto] + 0.02721 dATP [cyto] + 0.00655 dCTP [cyto] + 0.00655 dGTP [cyto] + 0.02721 dTTP [cyto] + 0.000223 Flavin-adenine-dinucleotide-oxidized [cyto] + 0.007106 Fe2 [cyto] + 0.007106 Fe3 [cyto] + 0.1353 L-Glutaminyl-tRNA-Gln [cyto] + 0.3505 L-Glutamyl-tRNA-Glu [cyto] + 0.1827 Glycyl-tRNA-Gly [cyto] + 0.06241 GTP [cyto] + 59.81 H2O [cyto] + 0.1063 L-Histidyl-tRNA-His [cyto] + 0.3566 L-Isoleucyl-tRNA-Ile [cyto] + 0.3405 L-Leucyl-tRNA-Leu [cyto] + 0.5124 L-Lysine-tRNA-Lys [cyto] + 0.1019 L-Methionyl-tRNA-Met [cyto] + 0.000223 5-10-Methylenetetrahydrofolate [cyto] + 0.001831 Nicotinamide-adenine-dinucleotide [cyto] + 0.000447 Nicotinamide-adenine-dinucleotide-phosphate [cyto] + 0.011843 Ammonium [cyto] + 0.04756 Phosphatidylcholine [cyto] + 0.02388 Phosphatidylethanolamine [cyto] + 0.000223 Protoheme [mito] + 0.1823 L-Phenylalanyl-tRNA-Phe [cyto] + 0.1085 L-Prolyl-tRNA-Pro [cyto] + 0.003351 Phosphatidylserine [cyto] + 0.002047 phosphatidyl-1D-myo-inositol [cyto] + 0.0479 Putrescine [cyto] + 0.000223 Pyridoxal-5-phosphate [cyto] + 0.000223 Ubiquinol-8 [mito] + 0.000223 Riboflavin [cyto] + 0.3055 L-Seryl-tRNA-Ser [cyto] + 0.003948 Sulfate [cyto] + 0.005165 Sphingomyelin [cyto] + 0.00959 Spermidine [cyto] + 0.000223 5-6-7-8-Tetrahydrofolate [cyto] + 0.000223 Thiamine-diphosphate [cyto] + 0.2045 L-Threonyl-tRNA-Thr [cyto] + 0.02095 L-Tryptophanyl-tRNA-Trp [cyto] + 0.1379 L-Tyrosyl-tRNA-Tyr [cyto] + 0.2219 UTP [cyto] + 0.203 L-Valyl-tRNA-Val [cyto] => 59.81 ADP [cyto] + 59.81 H [cyto] + 59.806 Phosphate [cyto] + 0.59553 Diphosphate [cyto] + 0.1364 tRNA-Ala [cyto] + 0.1349 tRNA-Arg [cyto] + 0.6245 tRNA-Asn [cyto] + 0.2994 tRNA-Asp [cyto] + 0.0674 tRNA-Cys [cyto] + 0.1353 tRNA-Gln [cyto] + 0.3505 tRNA-Glu [cyto] + 0.1827 tRNA-Gly [cyto] + 0.1063 tRNA-His [cyto] + 0.3566 tRNA-Ile [cyto] + 0.3405 tRNA-Leu [cyto] + 0.5124 tRNA-Lys [cyto] + 0.1019 tRNA-Met [cyto] + 0.1823 tRNA-Phe [cyto] + 0.1085 tRNA-Pro [cyto] + 0.3055 tRNA-Ser [cyto] + 0.2045 tRNA-Thr [cyto] + 0.02095 tRNA-Trp [cyto] + 0.1379 tRNA-Tyr [cyto] + 0.203 tRNA-Val [cyto]